A KEGG organism pathway
Organism: Anaerostipes hadrus (Prokaryotes > Bacteria > Clostridia > Anaerostipes)
The steps and any description are KEGG's general ones. This genome's genes are matched to them by orthology.

[Reaction sequence 1]
1. D-Fructose 6-phosphate + D-Glyceraldehyde 3-phosphate <=> D-Erythrose 4-phosphate + D-Xylulose 5-phosphate (R01067, EC 2.2.1.1). Catalysed by transketolase: CL2_23280, CL2_23290, CL2_24570.
2. D-Erythrose 4-phosphate + D-Fructose 6-phosphate <=> Sedoheptulose 7-phosphate + D-Glyceraldehyde 3-phosphate. Sedoheptulose 7-phosphate + D-Glyceraldehyde 3-phosphate <=> D-Erythrose 4-phosphate + D-Fructose 6-phosphate (R08575, EC 2.2.1.2). Catalysed by transaldolase: CL2_24550.
3. Sedoheptulose 7-phosphate + D-Glyceraldehyde 3-phosphate <=> D-Ribose 5-phosphate + D-Xylulose 5-phosphate (R01641, EC 2.2.1.1). Catalysed by transketolase: CL2_23280, CL2_23290, CL2_24570.
4. D-Xylulose 5-phosphate <=> D-Ribulose 5-phosphate. D-Ribulose 5-phosphate <=> D-Xylulose 5-phosphate (R01529, EC 5.1.3.1). Catalysed by ribulose-phosphate 3-epimerase: CL2_05600, CL2_16750.
5. D-Ribulose 5-phosphate <=> D-Ribose 5-phosphate. D-Ribose 5-phosphate <=> D-Ribulose 5-phosphate (R01056, EC 5.3.1.6). Catalysed by ribose 5-phosphate isomerase B: CL2_01600, CL2_02550, CL2_22070.

[Reaction sequence 2]
1. Acetyl-CoA <=> Acetyl phosphate. Acetyl-CoA + Orthophosphate <=> CoA + Acetyl phosphate (R00230, EC 2.3.1.8). Catalysed by phosphate acetyltransferase: CL2_07950.
2. Acetyl phosphate <=> Acetate. ATP + Acetate <=> ADP + Acetyl phosphate (R00315, EC 2.7.2.1). Catalysed by acetate kinase: CL2_07940.

[Reaction sequence 3 (genes listed for only part of it)]
1. CO2 + D-Ribulose 1,5-bisphosphate <=> 3-Phospho-D-glycerate. Reaction R00024. No gene is listed for this step.
2. 3-Phospho-D-glycerate <=> 3-Phospho-D-glyceroyl phosphate. ATP + 3-Phospho-D-glycerate <=> ADP + 3-Phospho-D-glyceroyl phosphate (R01512, EC 2.7.2.3). Catalysed by phosphoglycerate kinase: CL2_29540.
3. 3-Phospho-D-glyceroyl phosphate <=> D-Glyceraldehyde 3-phosphate. D-Glyceraldehyde 3-phosphate + Orthophosphate + NAD+ <=> 3-Phospho-D-glyceroyl phosphate + NADH + H+ (R01061, EC 1.2.1.12). Catalysed by glyceraldehyde 3-phosphate dehydrogenase (phosphorylating): CL2_29530.
4. D-Glyceraldehyde 3-phosphate <=> Glycerone phosphate (R01015, EC 5.3.1.1). Catalysed by triosephosphate isomerase (TIM): CL2_29550.
5. D-Glyceraldehyde 3-phosphate + Glycerone phosphate <=> D-Fructose 1,6-bisphosphate. D-Fructose 1,6-bisphosphate <=> Glycerone phosphate + D-Glyceraldehyde 3-phosphate (R01068, EC 4.1.2.13). Catalysed by fructose-bisphosphate aldolase, class II: CL2_01640, CL2_02480, CL2_05180, CL2_05410, CL2_08810, CL2_16270, CL2_19910, CL2_19920, CL2_22940.
6. D-Fructose 1,6-bisphosphate <=> D-Fructose 6-phosphate. D-Fructose 1,6-bisphosphate + H2O <=> D-Fructose 6-phosphate + Orthophosphate (R00762, EC 3.1.3.11). Catalysed by fructose-1,6-bisphosphatase III: CL2_08320.
7. D-Fructose 6-phosphate + D-Glyceraldehyde 3-phosphate <=> D-Erythrose 4-phosphate + D-Xylulose 5-phosphate. Reaction R01067 (CL2_23280, CL2_23290, CL2_24570), as in step 1 of reaction sequence 1.
8. D-Erythrose 4-phosphate + Glycerone phosphate <=> Sedoheptulose 1,7-bisphosphate. Sedoheptulose 1,7-bisphosphate <=> Glycerone phosphate + D-Erythrose 4-phosphate (R01829, EC 4.1.2.13). Catalysed by fructose-bisphosphate aldolase, class II: CL2_01640, CL2_02480, CL2_05180, CL2_05410, CL2_08810, CL2_16270, CL2_19910, CL2_19920, CL2_22940.
9. From the product of step 7: D-Erythrose 4-phosphate + D-Fructose 6-phosphate <=> Sedoheptulose 7-phosphate + D-Glyceraldehyde 3-phosphate. Reaction R08575 (CL2_24550), as in step 2 of reaction sequence 1.
10. From the product of step 8: Sedoheptulose 1,7-bisphosphate <=> Sedoheptulose 7-phosphate. Reaction R01845. No gene is listed for this step.
11. Sedoheptulose 7-phosphate + D-Glyceraldehyde 3-phosphate <=> D-Ribose 5-phosphate + D-Xylulose 5-phosphate. Reaction R01641 (CL2_23280, CL2_23290, CL2_24570), as in step 3 of reaction sequence 1.
12. D-Ribose 5-phosphate <=> D-Ribulose 5-phosphate. Reaction R01056 (CL2_01600, CL2_02550, CL2_22070), as in step 5 of reaction sequence 1.
13. From the product of step 11: D-Xylulose 5-phosphate <=> D-Ribulose 5-phosphate. Reaction R01529 (CL2_05600, CL2_16750), as in step 4 of reaction sequence 1.
14. D-Ribulose 5-phosphate <=> D-Ribulose 1,5-bisphosphate. Reaction R01523. No gene is listed for this step.

[Reaction sequence 4 (genes listed for only part of it)]
1. beta-D-Glucose 6-phosphate <=> D-Glucono-1,5-lactone 6-phosphate. Reaction R02736 or R10907. No gene is listed for this step.
2. D-Glucono-1,5-lactone 6-phosphate <=> 6-Phospho-D-gluconate. Reaction R02035. No gene is listed for this step.
3. 6-Phospho-D-gluconate <=> D-Ribulose 5-phosphate. Reaction R01528 or R10221. No gene is listed for this step.
4. D-Ribulose 5-phosphate <=> D-Xylulose 5-phosphate. Reaction R01529 (CL2_05600, CL2_16750), as in step 4 of reaction sequence 1.
5. From the product of step 3: D-Ribulose 5-phosphate <=> D-Ribose 5-phosphate. Reaction R01056 (CL2_01600, CL2_02550, CL2_22070), as in step 5 of reaction sequence 1.
6. D-Ribose 5-phosphate + D-Xylulose 5-phosphate <=> Sedoheptulose 7-phosphate + D-Glyceraldehyde 3-phosphate. Reaction R01641 (CL2_23280, CL2_23290, CL2_24570), as in step 3 of reaction sequence 1.
7. Sedoheptulose 7-phosphate + D-Glyceraldehyde 3-phosphate <=> D-Erythrose 4-phosphate + D-Fructose 6-phosphate. Reaction R08575 (CL2_24550), as in step 2 of reaction sequence 1.
8. D-Erythrose 4-phosphate + D-Xylulose 5-phosphate <=> D-Fructose 6-phosphate + D-Glyceraldehyde 3-phosphate. Reaction R01067 (CL2_23280, CL2_23290, CL2_24570), as in step 1 of reaction sequence 1.
9. D-Fructose 6-phosphate <=> alpha-D-Glucose 6-phosphate. alpha-D-Glucose 6-phosphate <=> D-Fructose 6-phosphate (R13199, EC 5.3.1.9). Catalysed by glucose-6-phosphate isomerase: CL2_20950; glucose-6-phosphate isomerase, archaeal: CL2_24330.
10. alpha-D-Glucose 6-phosphate <=> beta-D-Glucose 6-phosphate (R02739, EC 5.3.1.9). Catalysed by glucose-6-phosphate isomerase: CL2_20950; glucose-6-phosphate isomerase, archaeal: CL2_24330.

[Reaction sequence 5 (genes listed for only part of it)]
1. Ascorbate <=> L-Ascorbate 6-phosphate. Protein N(pi)-phospho-L-histidine + Ascorbate <=> Protein histidine + L-Ascorbate 6-phosphate (R07671, EC 2.7.1.194). Catalysed by ascorbate PTS system EIIA or EIIAB component: CL2_22900, CL2_23250, CL2_28390; ascorbate PTS system EIIB component: CL2_22910, CL2_23270, CL2_28410; ascorbate PTS system EIIC component: CL2_22920, CL2_23260, CL2_28400.
2. L-Ascorbate 6-phosphate <=> 3-Dehydro-L-gulonate 6-phosphate. L-Ascorbate 6-phosphate + H2O <=> 3-Dehydro-L-gulonate 6-phosphate (R07677, EC 3.1.1.-). Catalysed by L-ascorbate 6-phosphate lactonase: CL2_28450.
3. 3-Dehydro-L-gulonate 6-phosphate <=> L-Xylulose 5-phosphate. Reaction R07125. No gene is listed for this step.
4. L-Xylulose 5-phosphate <=> L-Ribulose 5-phosphate. L-Ribulose 5-phosphate <=> L-Xylulose 5-phosphate (R03244, EC 5.1.3.22). Catalysed by L-ribulose-5-phosphate 3-epimerase: CL2_28420.
5. L-Ribulose 5-phosphate <=> D-Xylulose 5-phosphate (R05850, EC 5.1.3.4). Catalysed by L-ribulose-5-phosphate 4-epimerase: CL2_09400, CL2_20440, CL2_21990, CL2_28440.

[Further reactions]
Acetyl-CoA <=> Malonyl-CoA. ATP + Acetyl-CoA + HCO3- <=> ADP + Orthophosphate + Malonyl-CoA (R00742, EC 6.4.1.2). Catalysed by acetyl-CoA carboxylase, biotin carboxylase subunit: CL2_05940, CL2_28560; acetyl-CoA carboxylase carboxyl transferase subunit alpha: CL2_05960; acetyl-CoA carboxylase carboxyl transferase subunit beta: CL2_05950; acetyl-CoA carboxylase biotin carboxyl carrier protein: CL2_05920.
Succinate <=> Fumarate. Quinone + Succinate <=> Hydroquinone + Fumarate (R02164, EC 1.3.5.1). Catalysed by succinate dehydrogenase flavoprotein subunit: CL2_03580.
Fumarate <=> (S)-Malate. (S)-Malate <=> Fumarate + H2O (R01082, EC 4.2.1.2). Catalysed by fumarate hydratase subunit alpha: CL2_00810; fumarate hydratase subunit beta: CL2_00800.
Acetoacetyl-CoA <=> Acetyl-CoA. 2 Acetyl-CoA <=> CoA + Acetoacetyl-CoA (R00238, EC 2.3.1.9). Catalysed by acetyl-CoA C-acetyltransferase: CL2_10520.
Acetyl-CoA <=> Pyruvate. 2 Reduced ferredoxin + Acetyl-CoA + CO2 + 2 H+ <=> 2 Oxidized ferredoxin + Pyruvate + CoA (R01196, EC 1.2.7.1). Catalysed by pyruvate ferredoxin oxidoreductase alpha subunit: CL2_15590; pyruvate ferredoxin oxidoreductase delta subunit: CL2_15580; pyruvate ferredoxin oxidoreductase gamma subunit: CL2_15570; pyruvate-ferredoxin/flavodoxin oxidoreductase: CL2_05360.
Acetyl-CoA <=> Pyruvate. Pyruvate + CoA + Oxidized flavodoxin <=> Acetyl-CoA + CO2 + Reduced flavodoxin (R10866, EC 1.2.8.1). Catalysed by pyruvate-ferredoxin/flavodoxin oxidoreductase: CL2_05360.
Pyruvate <=> Phosphoenolpyruvate. ATP + Pyruvate + Orthophosphate <=> AMP + Phosphoenolpyruvate + Diphosphate (R00206, EC 2.7.9.1). Catalysed by pyruvate, orthophosphate dikinase: CL2_08990.
Pyruvate <=> Oxaloacetate. ATP + Pyruvate + HCO3- <=> ADP + Orthophosphate + Oxaloacetate (R00344, EC 6.4.1.1). Catalysed by pyruvate carboxylase: CL2_00360.
2-Oxoglutarate <=> Isocitrate. Isocitrate + NADP+ <=> 2-Oxoglutarate + CO2 + NADPH + H+ (R00267, EC 1.1.1.42). Catalysed by isocitrate dehydrogenase: CL2_24360.
Isocitrate <=> cis-Aconitate. Isocitrate <=> cis-Aconitate + H2O (R01900, EC 4.2.1.3). Catalysed by aconitate hydratase: CL2_10780.
cis-Aconitate <=> Citrate. Citrate <=> cis-Aconitate + H2O (R01325, EC 4.2.1.3). Catalysed by aconitate hydratase: CL2_10780.
Oxaloacetate + Acetyl-CoA <=> Citrate. Citrate + CoA <=> Acetyl-CoA + H2O + Oxaloacetate (R00351, EC 2.3.3.1, 2.3.3.5). Catalysed by citrate synthase: CL2_25210, CL2_28290.
Isocitrate <=> Oxalosuccinate. Isocitrate + NADP+ <=> Oxalosuccinate + NADPH + H+ (R01899, EC 1.1.1.42). Catalysed by isocitrate dehydrogenase: CL2_24360.
Oxalosuccinate <=> 2-Oxoglutarate. Oxalosuccinate <=> 2-Oxoglutarate + CO2 (R00268, EC 1.1.1.42). Catalysed by isocitrate dehydrogenase: CL2_24360.
2-Oxoglutarate <=> L-Glutamate. L-Glutamate + NADP+ + H2O <=> 2-Oxoglutarate + Ammonia + NADPH + H+ (R00248, EC 1.4.1.13, 1.4.1.4). Catalysed by glutamate dehydrogenase (NADP+): CL2_01740; glutamate synthase (NADPH) large chain: CL2_31000; glutamate synthase (NADPH) small chain: CL2_08850, CL2_31010.
Glycine <=> L-Serine. 5,10-Methylenetetrahydrofolate + Glycine + H2O <=> Tetrahydrofolate + L-Serine (R00945, EC 2.1.2.1). Catalysed by glycine hydroxymethyltransferase: CL2_13990.
D-Glycerate <=> 2-Phospho-D-glycerate. D-Glycerate + ATP <=> 2-Phospho-D-glycerate + ADP (R08572, EC 2.7.1.165). Catalysed by glycerate 2-kinase: CL2_21850.
2-Phospho-D-glycerate <=> Phosphoenolpyruvate. 2-Phospho-D-glycerate <=> Phosphoenolpyruvate + H2O (R00658, EC 4.2.1.11). Catalysed by enolase 1/2/3: CL2_06490.
(3S)-3-Hydroxyadipyl-CoA <=> 3-Oxoadipyl-CoA. (3S)-3-Hydroxyadipyl-CoA + NAD+ <=> 3-Oxoadipyl-CoA + NADH + H+ (R06941, EC 1.1.1.157). Catalysed by 3-hydroxybutyryl-CoA dehydrogenase: CL2_10540.
10-Formyltetrahydrofolate <=> 5,10-Methenyltetrahydrofolate. 5,10-Methenyltetrahydrofolate + H2O <=> 10-Formyltetrahydrofolate + H+ (R01655, EC 3.5.4.9). Catalysed by methylenetetrahydrofolate dehydrogenase (NADP+) / methenyltetrahydrofolate cyclohydrolase: CL2_00410.
5,10-Methenyltetrahydrofolate <=> 5,10-Methylenetetrahydrofolate. 5,10-Methylenetetrahydrofolate + NADP+ <=> 5,10-Methenyltetrahydrofolate + NADPH (R01220, EC 1.5.1.5). Catalysed by methylenetetrahydrofolate dehydrogenase (NADP+) / methenyltetrahydrofolate cyclohydrolase: CL2_00410.
5,10-Methylenetetrahydrofolate <=> 5-Methyltetrahydrofolate. 5-Methyltetrahydrofolate + NAD+ <=> 5,10-Methylenetetrahydrofolate + NADH + H+ (R07168, EC 1.5.1.54). Catalysed by methylenetetrahydrofolate reductase (NADH): CL2_17280.
L-Aspartate <=> 4-Phospho-L-aspartate. ATP + L-Aspartate <=> ADP + 4-Phospho-L-aspartate (R00480, EC 2.7.2.4). Catalysed by aspartate kinase: CL2_06900.
4-Phospho-L-aspartate <=> L-Aspartate 4-semialdehyde. L-Aspartate 4-semialdehyde + Orthophosphate + NADP+ <=> 4-Phospho-L-aspartate + NADPH + H+ (R02291, EC 1.2.1.11). Catalysed by aspartate-semialdehyde dehydrogenase: CL2_11060.
D-Fructose 6-phosphate <=> D-Fructose 1,6-bisphosphate. ATP + D-Fructose 6-phosphate <=> ADP + D-Fructose 1,6-bisphosphate (R00756, EC 2.7.1.11). Catalysed by 6-phosphofructokinase 1: CL2_21010; ATP-dependent phosphofructokinase / diphosphate-dependent phosphofructokinase: CL2_17970, CL2_19300.
Oxaloacetate <=> Phosphoenolpyruvate. ATP + Oxaloacetate <=> ADP + Phosphoenolpyruvate + CO2 (R00341, EC 4.1.1.49). Catalysed by phosphoenolpyruvate carboxykinase (ATP): CL2_18690.
Sulfate <=> Adenylyl sulfate. ATP + Sulfate <=> Diphosphate + Adenylyl sulfate (R00529, EC 2.7.7.4). Catalysed by sulfate adenylyltransferase subunit 1: CL2_12040; sulfate adenylyltransferase subunit 2: CL2_12030.
Sulfite <=> Hydrogen sulfide. Hydrogen sulfide + 6 Oxidized ferredoxin + 3 H2O <=> Sulfite + 6 Reduced ferredoxin + 6 H+ (R00859, EC 1.8.7.1). Catalysed by sulfite reductase (ferredoxin): CL2_13300.
Adenylyl sulfate <=> Sulfite. AMP + Sulfite + FAD <=> Adenylyl sulfate + FADH2 (R08553, EC 1.8.99.2). Catalysed by adenylylsulfate reductase, subunit A: CL2_12010; adenylylsulfate reductase, subunit B: CL2_12020.
Acetaldehyde <=> Acetate. Acetaldehyde + NAD+ + H2O <=> Acetate + NADH + H+ (R00710, EC 1.2.1.3). Catalysed by aldehyde dehydrogenase (NAD+): CL2_13720.
Ethylene glycol <=> Glycolaldehyde. Ethylene glycol + NAD+ <=> Glycolaldehyde + NADH + H+ (R01781, EC 1.1.1.77). Catalysed by lactaldehyde reductase: CL2_05000.
Pyruvate <=> Phosphoenolpyruvate. ATP + Pyruvate <=> ADP + Phosphoenolpyruvate (R00200, EC 2.7.1.40). Catalysed by pyruvate kinase: CL2_08100, CL2_19430.
Pyruvate <=> Acetyl-CoA. Acetyl-CoA + Formate <=> CoA + Pyruvate (R00212, EC 2.3.1.54). Catalysed by formate C-acetyltransferase: CL2_09780, CL2_15450.
(S)-3-Hydroxybutanoyl-CoA <=> Acetoacetyl-CoA. (S)-3-Hydroxybutanoyl-CoA + NADP+ <=> Acetoacetyl-CoA + NADPH + H+ (R01976, EC 1.1.1.157). Catalysed by 3-hydroxybutyryl-CoA dehydrogenase: CL2_10540.
L-Glutamate <=> L-Glutamine. 2 L-Glutamate + NADP+ <=> L-Glutamine + 2-Oxoglutarate + NADPH + H+ (R00114, EC 1.4.1.13). Catalysed by glutamate synthase (NADPH) large chain: CL2_31000; glutamate synthase (NADPH) small chain: CL2_08850, CL2_31010.
L-Glutamate <=> L-Glutamyl-tRNA(Glu). tRNA(Glu) + L-Glutamate + ATP <=> L-Glutamyl-tRNA(Glu) + Diphosphate + AMP (R05578, EC 6.1.1.17). Catalysed by glutamyl-tRNA synthetase: CL2_08570.
L-Glutamyl-tRNA(Glu) <=> (S)-4-Amino-5-oxopentanoate. L-Glutamyl-tRNA(Glu) + NADPH + H+ <=> (S)-4-Amino-5-oxopentanoate + tRNA(Glu) + NADP+ (R04109, EC 1.2.1.70). Catalysed by glutamyl-tRNA reductase: CL2_13340.
(S)-4-Amino-5-oxopentanoate <=> 5-Aminolevulinate. 5-Aminolevulinate <=> (S)-4-Amino-5-oxopentanoate (R02272, EC 5.4.3.8). Catalysed by glutamate-1-semialdehyde 2,1-aminomutase: CL2_13330.
5-Aminolevulinate <=> Porphobilinogen. 2 5-Aminolevulinate <=> Porphobilinogen + 2 H2O (R00036, EC 4.2.1.24). Catalysed by porphobilinogen synthase: CL2_13320.
Hydroxymethylbilane <=> Uroporphyrinogen III. Hydroxymethylbilane <=> Uroporphyrinogen III + H2O (R03165, EC 4.2.1.75). Catalysed by uroporphyrinogen III methyltransferase / synthase: CL2_13350.
Uroporphyrinogen III <=> Precorrin 2. 2 S-Adenosyl-L-methionine + Uroporphyrinogen III <=> 2 S-Adenosyl-L-homocysteine + Precorrin 2 (R03194, EC 2.1.1.107). Catalysed by uroporphyrinogen III methyltransferase / synthase: CL2_13350.
3-Phospho-D-glycerate <=> 3-Phosphonooxypyruvate. 3-Phospho-D-glycerate + NAD+ <=> 3-Phosphonooxypyruvate + NADH + H+ (R01513, EC 1.1.1.95). Catalysed by D-3-phosphoglycerate dehydrogenase / 2-oxoglutarate reductase: CL2_11050, CL2_20380.
Glycerone phosphate <=> Methylglyoxal. Glycerone phosphate <=> Methylglyoxal + Orthophosphate (R01016, EC 4.2.3.3). Catalysed by methylglyoxal synthase: CL2_07620.
D-Fructose 6-phosphate <=> D-Fructose 1,6-bisphosphate. Diphosphate + D-Fructose 6-phosphate <=> Orthophosphate + D-Fructose 1,6-bisphosphate (R00764, EC 2.7.1.90). Catalysed by ATP-dependent phosphofructokinase / diphosphate-dependent phosphofructokinase: CL2_17970, CL2_19300.
D-Ribose 5-phosphate <=> 5-Phospho-alpha-D-ribose 1-diphosphate. ATP + D-Ribose 5-phosphate <=> AMP + 5-Phospho-alpha-D-ribose 1-diphosphate (R01049, EC 2.7.6.1). Catalysed by ribose-phosphate pyrophosphokinase: CL2_18930.
L-Serine <=> O-Acetyl-L-serine. L-Serine + Acetyl-CoA <=> O-Acetyl-L-serine + CoA (R00586, EC 2.3.1.30). Catalysed by serine O-acetyltransferase: CL2_17370, CL2_25480.
Hydrogen sulfide + O-Acetyl-L-serine <=> Acetate + L-Cysteine. O-Acetyl-L-serine + Hydrogen sulfide <=> L-Cysteine + Acetate (R00897, EC 2.5.1.47). Catalysed by cysteine synthase: CL2_19850, CL2_31080.
L-Serine <=> 5,10-Methylenetetrahydromethanopterin. L-Serine + 5,6,7,8-Tetrahydromethanopterin <=> 5,10-Methylenetetrahydromethanopterin + Glycine + H2O (R09099, EC 2.1.2.1). Catalysed by glycine hydroxymethyltransferase: CL2_13990.
2-Phospho-D-glycerate <=> 3-Phospho-D-glycerate (R01518, EC 5.4.2.12). Catalysed by 2,3-bisphosphoglycerate-independent phosphoglycerate mutase: CL2_29580; 2,3-bisphosphoglycerate-independent phosphoglycerate mutase: CL2_06890.
alpha-D-Glucose 6-phosphate <=> beta-D-Fructose 6-phosphate (R02740, EC 5.3.1.9). Catalysed by glucose-6-phosphate isomerase: CL2_20950; glucose-6-phosphate isomerase, archaeal: CL2_24330.
4-Hydroxybenzoate <=> Phenol. 4-Hydroxybenzoate <=> Phenol + CO2 (R01238, EC 4.1.1.61). Catalysed by flavin prenyltransferase: CL2_28590.
L-Aspartate 4-semialdehyde <=> (2S,4S)-4-Hydroxy-2,3,4,5-tetrahydrodipicolinate. L-Aspartate 4-semialdehyde + Pyruvate <=> (2S,4S)-4-Hydroxy-2,3,4,5-tetrahydrodipicolinate + H2O (R10147, EC 4.3.3.7). Catalysed by 4-hydroxy-tetrahydrodipicolinate synthase: CL2_10020.
Ammonia <=> L-Glutamine. ATP + L-Glutamate + Ammonia <=> ADP + Orthophosphate + L-Glutamine (R00253, EC 6.3.1.2). Catalysed by glutamine synthetase: CL2_09730, CL2_17150.
3'-Phosphoadenylyl sulfate <=> Adenylyl sulfate. 3'-Phosphoadenylyl sulfate + H2O <=> Adenylyl sulfate + Orthophosphate (R00508, EC 3.1.3.7). Catalysed by bifunctional oligoribonuclease and PAP phosphatase NrnA: CL2_02770.
O-Succinyl-L-homoserine + Hydrogen sulfide <=> L-Homocysteine + Succinate (R01288, EC 2.5.1.48). Catalysed by cystathionine gamma-synthase: CL2_19730.
D-Fructose 1-phosphate <=> Glycerone phosphate. D-Fructose 1-phosphate <=> Glycerone phosphate + D-Glyceraldehyde (R02568, EC 4.1.2.13). Catalysed by fructose-bisphosphate aldolase, class II: CL2_01640, CL2_02480, CL2_05180, CL2_05410, CL2_08810, CL2_16270, CL2_19910, CL2_19920, CL2_22940.
alpha-D-Glucose <=> beta-D-Glucose (R01602, EC 5.1.3.3). Catalysed by aldose 1-epimerase: CL2_09410, CL2_09530, CL2_19960.
beta-D-Glucose <=> beta-D-Glucose 6-phosphate. ATP + beta-D-Glucose <=> ADP + beta-D-Glucose 6-phosphate (R01600, EC 2.7.1.2). Catalysed by glucokinase: CL2_19930, CL2_20890, CL2_25060.
alpha-D-Glucose <=> alpha-D-Glucose 6-phosphate. ATP + alpha-D-Glucose <=> ADP + alpha-D-Glucose 6-phosphate (R01786, EC 2.7.1.2). Catalysed by glucokinase: CL2_19930, CL2_20890, CL2_25060.
D-Glucose 1-phosphate <=> alpha-D-Glucose 6-phosphate (R00959, EC 5.4.2.2). Catalysed by phosphoglucomutase: CL2_20460.
Butanoyl-CoA <=> Crotonoyl-CoA. Butanoyl-CoA + NAD+ <=> Crotonoyl-CoA + NADH + H+ (R01171, EC 1.3.1.44). Catalysed by enoyl-[acyl-carrier protein] reductase / trans-2-enoyl-CoA reductase (NAD+): CL2_10840.
Butanoyl-CoA <=> Crotonoyl-CoA. Butanoyl-CoA + FAD <=> FADH2 + Crotonoyl-CoA (R01175, EC 1.3.8.1). Catalysed by butyryl-CoA dehydrogenase: CL2_10550, CL2_16190, CL2_22160.
myo-Inositol <=> 2,4,6/3,5-Pentahydroxycyclohexanone. myo-Inositol + NAD+ <=> 2,4,6/3,5-Pentahydroxycyclohexanone + NADH + H+ (R01183, EC 1.1.1.18). Catalysed by myo-inositol 2-dehydrogenase / D-chiro-inositol 1-dehydrogenase: CL2_16220, CL2_16290, CL2_16460.
2,4,6/3,5-Pentahydroxycyclohexanone <=> 3D-3,5/4-Trihydroxycyclohexane-1,2-dione. 2,4,6/3,5-Pentahydroxycyclohexanone <=> 3D-3,5/4-Trihydroxycyclohexane-1,2-dione + H2O (R02782, EC 4.2.1.44). Catalysed by inosose dehydratase: CL2_16240, CL2_16320.
3D-3,5/4-Trihydroxycyclohexane-1,2-dione <=> 5-Deoxy-D-glucuronate. 3D-3,5/4-Trihydroxycyclohexane-1,2-dione + H2O <=> 5-Deoxy-D-glucuronate (R08603, EC 3.7.1.22). Catalysed by 3D-(3,5/4)-trihydroxycyclohexane-1,2-dione acylhydrolase (decyclizing): CL2_16390.
5-Deoxy-D-glucuronate <=> 2-Deoxy-5-keto-D-gluconic acid (R08503, EC 5.3.1.30). Catalysed by 5-deoxy-glucuronate isomerase: CL2_16400.
2-Deoxy-5-keto-D-gluconic acid <=> 2-Deoxy-5-keto-D-gluconic acid 6-phosphate. 2-Deoxy-5-keto-D-gluconic acid + ATP <=> 2-Deoxy-5-keto-D-gluconic acid 6-phosphate + ADP (R05661, EC 2.7.1.92). Catalysed by 5-dehydro-2-deoxygluconokinase: CL2_16380.
Benzoyl phosphate <=> Benzoate. Benzoyl phosphate + H2O <=> Benzoate + Orthophosphate (R01421, EC 3.6.1.7). Catalysed by acylphosphatase: CL2_08020.
O-Phospho-L-homoserine <=> L-Threonine. O-Phospho-L-homoserine + H2O <=> L-Threonine + Orthophosphate (R01466, EC 4.2.3.1). Catalysed by threonine synthase: CL2_26710.
L-Homoserine <=> L-Aspartate 4-semialdehyde. L-Homoserine + NAD+ <=> L-Aspartate 4-semialdehyde + NADH + H+ (R01773, EC 1.1.1.3). Catalysed by homoserine dehydrogenase: CL2_25620.
L-Homoserine <=> L-Aspartate 4-semialdehyde. L-Homoserine + NADP+ <=> L-Aspartate 4-semialdehyde + NADPH + H+ (R01775, EC 1.1.1.3). Catalysed by homoserine dehydrogenase: CL2_25620.
L-Homoserine <=> O-Succinyl-L-homoserine. Succinyl-CoA + L-Homoserine <=> CoA + O-Succinyl-L-homoserine (R01777, EC 2.3.1.46). Catalysed by homoserine O-succinyltransferase/O-acetyltransferase: CL2_27010.
(S)-Lactate <=> Pyruvate. (S)-Lactate + NAD+ <=> Pyruvate + NADH + H+ (R00703, EC 1.1.1.27). Catalysed by L-lactate dehydrogenase: CL2_09070, CL2_10700.
LL-2,6-Diaminoheptanedioate <=> meso-2,6-Diaminoheptanedioate (R02735, EC 5.1.1.7). Catalysed by diaminopimelate epimerase: CL2_30460.
meso-2,6-Diaminoheptanedioate <=> L-Lysine. meso-2,6-Diaminoheptanedioate <=> L-Lysine + CO2 (R00451, EC 4.1.1.20). Catalysed by diaminopimelate decarboxylase: CL2_05230.
D-Fructose <=> D-Fructose 1-phosphate. Protein N(pi)-phospho-L-histidine + D-Fructose <=> Protein histidine + D-Fructose 1-phosphate (R03232, EC 2.7.1.202). Catalysed by fructose PTS system EIIA component: CL2_01650, CL2_02490, CL2_19880; fructose PTS system EIIB component: CL2_01660, CL2_02500, CL2_09360, CL2_19890; fructose PTS system EIIBC or EIIC component: CL2_01670, CL2_02510, CL2_19900, CL2_30920.
2-Carboxy-2,5-dihydro-5-oxofuran-2-acetate <=> 2-Oxo-2,3-dihydrofuran-5-acetate. 2-Carboxy-2,5-dihydro-5-oxofuran-2-acetate <=> 2-Oxo-2,3-dihydrofuran-5-acetate + CO2 (R03470, EC 4.1.1.44). Catalysed by 4-carboxymuconolactone decarboxylase: CL2_09210.
D-Allose 6-phosphate <=> D-Allulose 6-phosphate (R09030, EC 5.3.1.6). Catalysed by ribose 5-phosphate isomerase B: CL2_01600, CL2_02550, CL2_22070.
D-Allulose 6-phosphate <=> D-Fructose 6-phosphate (R09031, EC 5.1.3.-). Catalysed by D-allulose-6-phosphate 3-epimerase: CL2_20590.
O-Phospho-L-serine <=> 3-Phosphonooxypyruvate. O-Phospho-L-serine + 2-Oxoglutarate <=> 3-Phosphonooxypyruvate + L-Glutamate (R04173, EC 2.6.1.52). Catalysed by phosphoserine aminotransferase: CL2_11040.
2,3,4,5-Tetrahydrodipicolinate <=> (2S,4S)-4-Hydroxy-2,3,4,5-tetrahydrodipicolinate. 2,3,4,5-Tetrahydrodipicolinate + NAD+ + H2O <=> (2S,4S)-4-Hydroxy-2,3,4,5-tetrahydrodipicolinate + NADH + H+ (R04198, EC 1.17.1.8). Catalysed by 4-hydroxy-tetrahydrodipicolinate reductase: CL2_10030.
2,3,4,5-Tetrahydrodipicolinate <=> (2S,4S)-4-Hydroxy-2,3,4,5-tetrahydrodipicolinate. 2,3,4,5-Tetrahydrodipicolinate + NADP+ + H2O <=> (2S,4S)-4-Hydroxy-2,3,4,5-tetrahydrodipicolinate + NADPH + H+ (R04199, EC 1.17.1.8). Catalysed by 4-hydroxy-tetrahydrodipicolinate reductase: CL2_10030.
N-Succinyl-LL-2,6-diaminoheptanedioate <=> N-Succinyl-2-L-amino-6-oxoheptanedioate. N-Succinyl-LL-2,6-diaminoheptanedioate + 2-Oxoglutarate <=> N-Succinyl-2-L-amino-6-oxoheptanedioate + L-Glutamate (R04475, EC 2.6.1.17). Catalysed by acetylornithine/N-succinyldiaminopimelate aminotransferase: CL2_03910, CL2_13170.
Chloroacetaldehyde <=> Chloroacetic acid. Chloroacetaldehyde + NAD+ + H2O <=> Chloroacetic acid + NADH + H+ (R05286, EC 1.2.1.3). Catalysed by aldehyde dehydrogenase (NAD+): CL2_13720.
Chloroacetic acid <=> Glycolate. Chloroacetic acid + H2O <=> Glycolate + Hydrochloric acid (R05287, EC 3.8.1.2). Catalysed by 2-haloacid dehalogenase: CL2_09000.
trans-3-Chloroallyl aldehyde <=> trans-3-Chloroacrylic acid. trans-3-Chloroallyl aldehyde + H2O <=> trans-3-Chloroacrylic acid + 2 H+ (R05237, EC 1.2.1.3). Catalysed by aldehyde dehydrogenase (NAD+): CL2_13720.
cis-3-Chloroallyl aldehyde <=> cis-3-Chloroacrylic acid. cis-3-Chloroallyl aldehyde + H2O <=> cis-3-Chloroacrylic acid + 2 H+ (R05238, EC 1.2.1.3). Catalysed by aldehyde dehydrogenase (NAD+): CL2_13720.
Lactoyl-CoA <=> (S)-Lactate. Lactoyl-CoA + Acetate <=> (S)-Lactate + Acetyl-CoA (R05508, EC 2.8.3.1). Catalysed by propionate CoA-transferase: CL2_16170.
3-Hydroxy-5-oxohexanoate <=> 3-Hydroxy-5-oxohexanoyl-CoA. 3-Hydroxy-5-oxohexanoate + Acetyl-CoA <=> 3-Hydroxy-5-oxohexanoyl-CoA + Acetate (R07832, EC 2.8.3.8). Catalysed by acetate CoA/acetoacetate CoA-transferase beta subunit: CL2_15490.
2,4-Diamino-6-nitrotoluene <=> 2,4-Diamino-6-hydroxylaminotoluene (R08034, EC 1.2.7.1). Catalysed by pyruvate ferredoxin oxidoreductase alpha subunit: CL2_15590; pyruvate ferredoxin oxidoreductase delta subunit: CL2_15580; pyruvate ferredoxin oxidoreductase gamma subunit: CL2_15570.
Gallate <=> 1,2,3-Trihydroxybenzene. Gallate <=> 1,2,3-Trihydroxybenzene + CO2 (R03247, EC 4.1.1.59). Catalysed by gallate decarboxylase subunit C: CL2_28580; gallate decarboxylase subunit D: CL2_16040.
1D-chiro-Inositol <=> 1-Keto-D-chiro-inositol. 1D-chiro-Inositol + NAD+ <=> 1-Keto-D-chiro-inositol + NADH + H+ (R09951, EC 1.1.1.369). Catalysed by myo-inositol 2-dehydrogenase / D-chiro-inositol 1-dehydrogenase: CL2_16220, CL2_16290, CL2_16460.
1-Keto-D-chiro-inositol <=> 2,4,6/3,5-Pentahydroxycyclohexanone (R09952, EC 5.3.99.11). Catalysed by 2-keto-myo-inositol isomerase: CL2_16300.
scyllo-Inositol <=> 2,4,6/3,5-Pentahydroxycyclohexanone. scyllo-Inositol + NADP+ <=> 2,4,6/3,5-Pentahydroxycyclohexanone + NADPH + H+ (R09954, EC 1.1.1.-). Catalysed by scyllo-inositol 2-dehydrogenase (NADP+): CL2_00320, CL2_08380, CL2_22350.

This pathway is Microbial metabolism in diverse environments - Anaerostipes hadrus.
KEGG pathway bprl01120
Class: Pathway map

[Modules complete in this genome]
Pentose phosphate pathway, non-oxidative phase, fructose-6P => ribose-5P (M00007)
Phosphate acetyltransferase-acetate kinase pathway, acetyl-CoA => acetate (M00579)
